Path2Models BMID000000141978: Isoquinoline alkaloid biosynthesis
Organism: Rickettsia akari (strain Hartford)
2 reactions and 1 gene.
The model assigns no subsystems; reactions are grouped by the KEGG pathway of their KEGG reaction, so a group may be only a fragment of its pathway. Arrows are two-way because the pipeline did not curate directions.

1. L-tyrosine:2-oxoglutarate aminotransferase, EC 2.6.1.1, 2.6.1.5, 2.6.1.57, 2.6.1.9
   2-oxoglutarate + L-tyrosine zwitterion <=> 3-(4-hydroxyphenyl)pyruvate + L-glutamate  (intracellular)
   Genes: A1C_00650
   KEGG R00734

2. L-Tyrosine:oxygen oxidoreductase (deaminating), EC 1.4.3.2
   H(+) + H2O + dioxygen + L-tyrosine zwitterion <=> H(+) + NH4(+) + 3-(4-hydroxyphenyl)pyruvate + hydrogen peroxide  (intracellular)
   Genes: A1C_00650
   KEGG R00729